A KEGG organism pathway
Organism: Microbacterium plantarum (Prokaryotes > Bacteria > Actinomycetota > Microbacterium)
Projected from a reference pathway through KEGG orthologs, so not all of it need apply to this organism.
Only part of this genome's gene assignments is listed here. (part 2 of 2)

## Further reactions
* Pyruvate <=> Acetyl-CoA. Pyruvate + CoA + NAD+ <=> Acetyl-CoA + CO2 + NADH + H+ (R00209, EC 1.2.1.104). Catalysed by pyruvate dehydrogenase E1 component: aceE (VC184_05935); dihydrolipoyl dehydrogenase: lpdA (VC184_05275), lpdA (VC184_06035); pyruvate dehydrogenase E2 component (dihydrolipoyllysine-residue acetyltransferase): sucB (VC184_06030).
* Pyruvate <=> Acetyl-CoA. Acetyl-CoA + Formate <=> CoA + Pyruvate (R00212, EC 2.3.1.54). Catalysed by formate C-acetyltransferase: pflB (VC184_11030).
* Pyruvate + Succinate semialdehyde <=> 2,4-Dihydroxyhept-2-enedioate. Succinate semialdehyde + Pyruvate <=> 2,4-Dihydroxyhept-2-enedioate (R01647, EC 4.1.2.52). Catalysed by 4-hydroxy-2-oxoheptanedioate aldolase: VC184_02930.
* Succinate semialdehyde <=> Succinate. Succinate semialdehyde + NAD+ + H2O <=> Succinate + NADH + H+ (R00713, EC 1.2.1.16). Catalysed by succinate-semialdehyde dehydrogenase / glutarate-semialdehyde dehydrogenase: VC184_03930, VC184_03935.
* Succinate semialdehyde <=> Succinate. Succinate semialdehyde + NADP+ + H2O <=> Succinate + NADPH + H+ (R00714, EC 1.2.1.16, 1.2.1.79). Catalysed by succinate-semialdehyde dehydrogenase / glutarate-semialdehyde dehydrogenase: VC184_03930, VC184_03935.
* (S)-3-Hydroxybutanoyl-CoA <=> Acetoacetyl-CoA. (S)-3-Hydroxybutanoyl-CoA + NADP+ <=> Acetoacetyl-CoA + NADPH + H+ (R01976, EC 1.1.1.157). Catalysed by 3-hydroxybutyryl-CoA dehydrogenase: VC184_01020.
* Oxaloacetate <=> Phosphoenolpyruvate. GTP + Oxaloacetate <=> GDP + Phosphoenolpyruvate + CO2 (R00431, EC 4.1.1.32). Catalysed by phosphoenolpyruvate carboxykinase (GTP): VC184_12500.
* Oxaloacetate <=> Phosphoenolpyruvate. ITP + Oxaloacetate <=> IDP + Phosphoenolpyruvate + CO2 (R00726, EC 4.1.1.32). Catalysed by phosphoenolpyruvate carboxykinase (GTP): VC184_12500.
* L-Glutamate <=> L-Glutamine. 2 L-Glutamate + NADP+ <=> L-Glutamine + 2-Oxoglutarate + NADPH + H+ (R00114, EC 1.4.1.13). Catalysed by glutamate synthase (NADPH) large chain: gltB; glutamate synthase (NADPH) small chain: VC184_08005.
* 2-Oxoglutarate <=> Succinyl-CoA. 2-Oxoglutarate + CoA + NAD+ <=> Succinyl-CoA + CO2 + NADH + H+ (R08549, EC 1.2.1.105). Catalysed by dihydrolipoyl dehydrogenase: lpdA.
* L-Glutamate <=> 4-Aminobutanoate. L-Glutamate <=> 4-Aminobutanoate + CO2 (R00261, EC 4.1.1.15). Catalysed by glutamate decarboxylase: VC184_07670.
* 4-Aminobutanoate <=> Succinate semialdehyde. 4-Aminobutanoate + 2-Oxoglutarate <=> Succinate semialdehyde + L-Glutamate (R01648, EC 2.6.1.19). Catalysed by 4-aminobutyrate aminotransferase / (S)-3-amino-2-methylpropionate transaminase / 5-aminovalerate transaminase: gabT.
* L-Glutamate <=> L-Glutamyl-tRNA(Glu). tRNA(Glu) + L-Glutamate + ATP <=> L-Glutamyl-tRNA(Glu) + Diphosphate + AMP (R05578, EC 6.1.1.17). Catalysed by glutamyl-tRNA synthetase: gltX (VC184_06820).
* (S)-4-Amino-5-oxopentanoate <=> 5-Aminolevulinate. 5-Aminolevulinate <=> (S)-4-Amino-5-oxopentanoate (R02272, EC 5.4.3.8). Catalysed by glutamate-1-semialdehyde 2,1-aminomutase: hemL (VC184_08900).
* 5-Aminolevulinate <=> Porphobilinogen. 2 5-Aminolevulinate <=> Porphobilinogen + 2 H2O (R00036, EC 4.2.1.24). Catalysed by porphobilinogen synthase: hemB (VC184_08905).
* Porphobilinogen <=> Hydroxymethylbilane. 4 Porphobilinogen + H2O <=> Hydroxymethylbilane + 4 Ammonia (R00084, EC 2.5.1.61). Catalysed by hydroxymethylbilane synthase: hemC (VC184_08915).
* Uroporphyrinogen III <=> Precorrin 2. 2 S-Adenosyl-L-methionine + Uroporphyrinogen III <=> 2 S-Adenosyl-L-homocysteine + Precorrin 2 (R03194, EC 2.1.1.107). Catalysed by uroporphyrin-III C-methyltransferase / precorrin-2 dehydrogenase / sirohydrochlorin ferrochelatase: cobA (VC184_01595).
* Precorrin 2 <=> Sirohydrochlorin. Precorrin 2 + NAD+ <=> Sirohydrochlorin + NADH + H+ (R03947, EC 1.3.1.76). Catalysed by uroporphyrin-III C-methyltransferase / precorrin-2 dehydrogenase / sirohydrochlorin ferrochelatase: cobA.
* Isocitrate <=> Glyoxylate. Isocitrate <=> Succinate + Glyoxylate (R00479, EC 4.1.3.1). Catalysed by isocitrate/methylisocitrate lyase: aceA.
* 3-Phospho-D-glycerate <=> 3-Phosphonooxypyruvate. 3-Phospho-D-glycerate + NAD+ <=> 3-Phosphonooxypyruvate + NADH + H+ (R01513, EC 1.1.1.95). Catalysed by D-3-phosphoglycerate dehydrogenase / 2-oxoglutarate reductase: serA (VC184_06770).
* D-Fructose 6-phosphate <=> D-Fructose 1,6-bisphosphate. Diphosphate + D-Fructose 6-phosphate <=> Orthophosphate + D-Fructose 1,6-bisphosphate (R00764, EC 2.7.1.90). Catalysed by ATP-dependent phosphofructokinase / diphosphate-dependent phosphofructokinase: VC184_10805.
* L-Serine <=> O-Acetyl-L-serine. L-Serine + Acetyl-CoA <=> O-Acetyl-L-serine + CoA (R00586, EC 2.3.1.30). Catalysed by serine O-acetyltransferase: epsC (VC184_11165).
* Hydrogen sulfide + O-Acetyl-L-serine <=> Acetate + L-Cysteine. O-Acetyl-L-serine + Hydrogen sulfide <=> L-Cysteine + Acetate (R00897, EC 2.5.1.47). Catalysed by cysteine synthase: cysK (VC184_11160).
* L-Serine <=> 5,10-Methylenetetrahydromethanopterin. L-Serine + 5,6,7,8-Tetrahydromethanopterin <=> 5,10-Methylenetetrahydromethanopterin + Glycine + H2O (R09099, EC 2.1.2.1). Catalysed by glycine hydroxymethyltransferase: glyA.
* 2-Phospho-D-glycerate <=> 3-Phospho-D-glycerate (R01518, EC 5.4.2.11). Catalysed by 2,3-bisphosphoglycerate-dependent phosphoglycerate mutase: VC184_10295.
* alpha-D-Glucose 6-phosphate <=> beta-D-Fructose 6-phosphate (R02740, EC 5.3.1.9). Catalysed by glucose-6-phosphate isomerase: pgi, VC184_05685.
* Phenol <=> Catechol. Phenol + Oxygen + NADPH + H+ <=> Catechol + NADP+ + H2O (R00815, EC 1.14.13.7). Catalysed by phenol 2-monooxygenase (NADPH): VC184_02965.
* 2,3-Dihydroxytoluene <=> 2-Hydroxy-6-keto-2,4-heptadienoate. 2,3-Dihydroxytoluene + Oxygen <=> 2-Hydroxy-6-keto-2,4-heptadienoate (R04089, EC 1.13.11.2). Catalysed by catechol 2,3-dioxygenase: VC184_00875.
* Formaldehyde <=> Formate. Formaldehyde + NAD+ + H2O <=> Formate + NADH + H+ (R00604, EC 1.2.1.46). Catalysed by glutathione-independent formaldehyde dehydrogenase: VC184_10415, VC184_14655.
* 3-Cresol <=> 2,3-Dihydroxytoluene. 3-Cresol + Oxygen + NADPH + H+ <=> 2,3-Dihydroxytoluene + NADP+ + H2O (R03566, EC 1.14.13.7). Catalysed by phenol 2-monooxygenase (NADPH): VC184_02965.
* D-Gluconic acid <=> 6-Phospho-D-gluconate. ATP + D-Gluconic acid <=> ADP + 6-Phospho-D-gluconate (R01737, EC 2.7.1.12). Catalysed by gluconokinase: VC184_08760.
* 2-Dehydro-3-deoxy-D-gluconate <=> (4S)-4,6-Dihydroxy-2,5-dioxohexanoate. 2-Dehydro-3-deoxy-D-gluconate + NAD+ <=> (4S)-4,6-Dihydroxy-2,5-dioxohexanoate + NADH + H+ (R01542, EC 1.1.1.127). Catalysed by 2-dehydro-3-deoxy-D-gluconate 5-dehydrogenase: kduD (VC184_02725).
* L-Aspartate 4-semialdehyde <=> (2S,4S)-4-Hydroxy-2,3,4,5-tetrahydrodipicolinate. L-Aspartate 4-semialdehyde + Pyruvate <=> (2S,4S)-4-Hydroxy-2,3,4,5-tetrahydrodipicolinate + H2O (R10147, EC 4.3.3.7). Catalysed by 4-hydroxy-tetrahydrodipicolinate synthase: dapA (VC184_04760).
* 2-Oxohept-3-enedioate <=> 2,4-Dihydroxyhept-2-enedioate. 2-Oxohept-3-enedioate + H2O <=> 2,4-Dihydroxyhept-2-enedioate (R04132, EC 4.2.1.-). Catalysed by 2-oxo-hept-3-ene-1,7-dioate hydratase: VC184_02935.
* 3-Oxopimeloyl-CoA <=> Glutaryl-CoA. 3-Oxopimeloyl-CoA + CoA <=> Glutaryl-CoA + Acetyl-CoA (R05586, EC 2.3.1.16). Catalysed by acetyl-CoA acyltransferase: VC184_06150.
* Ammonia <=> L-Glutamine. ATP + L-Glutamate + Ammonia <=> ADP + Orthophosphate + L-Glutamine (R00253, EC 6.3.1.2). Catalysed by glutamine synthetase: glnA (VC184_05975), glnA (VC184_06010).
* Acrylic acid <=> Acrylamide. Acrylic acid + Ammonia <=> Acrylamide + H2O (R05551, EC 3.5.1.4). Catalysed by amidase: VC184_01565, VC184_13665.
* O-Succinyl-L-homoserine + Hydrogen sulfide <=> L-Homocysteine + Succinate (R01288, EC 2.5.1.48). Catalysed by cystathionine gamma-synthase: VC184_03090.
* Hydrogen sulfide <=> Polysulfide. n Hydrogen sulfide + n Quinone <=> Polysulfide + n Hydroquinone (R10152, EC 1.8.5.4). Catalysed by sulfide:quinone oxidoreductase: VC184_04310.
* Thiosulfate <=> Sulfite. Thiosulfate + Cyanide ion <=> Sulfite + Thiocyanate (R01931, EC 2.8.1.1). Catalysed by thiosulfate/3-mercaptopyruvate sulfurtransferase: VC184_03070, VC184_12475.
* D-Glucose 1-phosphate <=> UDP-glucose. UTP + D-Glucose 1-phosphate <=> Diphosphate + UDP-glucose (R00289, EC 2.7.7.9). Catalysed by UTP--glucose-1-phosphate uridylyltransferase: galU (VC184_09640).
* UDP-glucose <=> UDP-glucuronate. UDP-glucose + H2O + 2 NAD+ <=> UDP-glucuronate + 2 NADH + 2 H+ (R00286, EC 1.1.1.22). Catalysed by UDPglucose 6-dehydrogenase: VC184_13670.
* O-Phospho-L-serine <=> L-Serine. O-Phospho-L-serine + H2O <=> L-Serine + Orthophosphate (R00582, EC 3.1.3.3). Catalysed by phosphoserine phosphatase: serB (VC184_05805).
* (R)-Lactate <=> Pyruvate. (R)-Lactate + NAD+ <=> Pyruvate + NADH + H+ (R00704, EC 1.1.1.28). Catalysed by D-lactate dehydrogenase (quinone): dld (VC184_14945).
* Ethanol <=> Acetaldehyde. Ethanol + NAD+ <=> Acetaldehyde + NADH + H+ (R00754, EC 1.1.1.1). Catalysed by acetaldehyde dehydrogenase / alcohol dehydrogenase: adhE.
* D-Fructose 1-phosphate <=> Glycerone phosphate. D-Fructose 1-phosphate <=> Glycerone phosphate + D-Glyceraldehyde (R02568, EC 4.1.2.13). Catalysed by fructose-bisphosphate aldolase, class II: fbaA.
* alpha-D-Glucose <=> beta-D-Glucose (R01602, EC 5.1.3.3). Catalysed by aldose 1-epimerase: VC184_03130.
* beta-D-Glucose <=> beta-D-Glucose 6-phosphate. ATP + beta-D-Glucose <=> ADP + beta-D-Glucose 6-phosphate (R01600, EC 2.7.1.2). Catalysed by glucokinase: VC184_05325, VC184_14600.
* beta-D-Glucose <=> beta-D-Glucose 6-phosphate. Polyphosphate + beta-D-Glucose <=> Polyphosphate + beta-D-Glucose 6-phosphate (R02187, EC 2.7.1.63). Catalysed by polyphosphate glucokinase: VC184_05965.
* alpha-D-Glucose <=> alpha-D-Glucose 6-phosphate. ATP + alpha-D-Glucose <=> ADP + alpha-D-Glucose 6-phosphate (R01786, EC 2.7.1.2). Catalysed by glucokinase: VC184_05325, VC184_14600.
* alpha-D-Glucose <=> alpha-D-Glucose 6-phosphate. Polyphosphate + alpha-D-Glucose <=> Polyphosphate + alpha-D-Glucose 6-phosphate (R02189, EC 2.7.1.63). Catalysed by polyphosphate glucokinase: VC184_05965.
* D-Glucose 1-phosphate <=> alpha-D-Glucose 6-phosphate (R00959, EC 5.4.2.2). Catalysed by phosphoglucomutase: pgm (VC184_02755).
* Butanal <=> Butanoyl-CoA. Butanal + CoA + NAD+ <=> Butanoyl-CoA + NADH + H+ (R01172, EC 1.2.1.10). Catalysed by acetaldehyde dehydrogenase / alcohol dehydrogenase: adhE.
* Benzoyl phosphate <=> Benzoate. Benzoyl phosphate + H2O <=> Benzoate + Orthophosphate (R01421, EC 3.6.1.7). Catalysed by acylphosphatase: VC184_03985.
* L-Homoserine <=> O-Phospho-L-homoserine. ATP + L-Homoserine <=> ADP + O-Phospho-L-homoserine (R01771, EC 2.7.1.39). Catalysed by homoserine kinase: thrB (VC184_11180).
* O-Phospho-L-homoserine <=> L-Threonine. O-Phospho-L-homoserine + H2O <=> L-Threonine + Orthophosphate (R01466, EC 4.2.3.1). Catalysed by threonine synthase: thrC (VC184_10790), thrC (VC184_11185).
* L-Threonine <=> Glycine. L-Threonine <=> Glycine + Acetaldehyde (R00751, EC 4.1.2.48). Catalysed by threonine aldolase: VC184_14180.
* L-Homoserine <=> L-Aspartate 4-semialdehyde. L-Homoserine + NAD+ <=> L-Aspartate 4-semialdehyde + NADH + H+ (R01773, EC 1.1.1.3). Catalysed by homoserine dehydrogenase: VC184_11190.
* L-Homoserine <=> L-Aspartate 4-semialdehyde. L-Homoserine + NADP+ <=> L-Aspartate 4-semialdehyde + NADPH + H+ (R01775, EC 1.1.1.3). Catalysed by homoserine dehydrogenase: VC184_11190.
* L-Homoserine <=> O-Succinyl-L-homoserine. Succinyl-CoA + L-Homoserine <=> CoA + O-Succinyl-L-homoserine (R01777, EC 2.3.1.46). Catalysed by homoserine O-acetyltransferase/O-succinyltransferase: VC184_11800.
* L-Rhamnose <=> L-Rhamnulose (R02437, EC 5.3.1.14). Catalysed by L-rhamnose isomerase / sugar isomerase: rhaI (VC184_02380).
* L-Rhamnulose <=> L-Rhamnulose 1-phosphate. ATP + L-Rhamnulose <=> ADP + L-Rhamnulose 1-phosphate (R03014, EC 2.7.1.5). Catalysed by rhamnulokinase: VC184_02360.
* (S)-Lactate <=> Pyruvate. (S)-Lactate + NAD+ <=> Pyruvate + NADH + H+ (R00703, EC 1.1.1.27). Catalysed by L-lactate dehydrogenase: VC184_15255.
* N-Succinyl-LL-2,6-diaminoheptanedioate <=> LL-2,6-Diaminoheptanedioate. N-Succinyl-LL-2,6-diaminoheptanedioate + H2O <=> Succinate + LL-2,6-Diaminoheptanedioate (R02734, EC 3.5.1.18). Catalysed by succinyl-diaminopimelate desuccinylase: dapE (VC184_08290).
* LL-2,6-Diaminoheptanedioate <=> meso-2,6-Diaminoheptanedioate (R02735, EC 5.1.1.7). Catalysed by diaminopimelate epimerase: dapF (VC184_04845).
* meso-2,6-Diaminoheptanedioate <=> L-Lysine. meso-2,6-Diaminoheptanedioate <=> L-Lysine + CO2 (R00451, EC 4.1.1.20). Catalysed by diaminopimelate decarboxylase: lysA (VC184_11195).
* D-Fructose <=> D-Fructose 1-phosphate. Protein N(pi)-phospho-L-histidine + D-Fructose <=> Protein histidine + D-Fructose 1-phosphate (R03232, EC 2.7.1.202). Catalysed by fructose PTS system EIIBC or EIIC component: VC184_06880.
* D-Allose 6-phosphate <=> D-Allulose 6-phosphate (R09030, EC 5.3.1.6). Catalysed by ribose 5-phosphate isomerase B: VC184_01040, VC184_07425.
* 7-Methyl-3-oxo-6-octenoyl-CoA <=> 5-Methylhex-4-enoyl-CoA + Acetyl-CoA. 7-Methyl-3-oxo-6-octenoyl-CoA + CoA <=> 5-Methylhex-4-enoyl-CoA + Acetyl-CoA (R08091, EC 2.3.1.16). Catalysed by acetyl-CoA acyltransferase: VC184_06150.
* (2E)-5-Methylhexa-2,4-dienoyl-CoA <=> 3-Hydroxy-5-methylhex-4-enoyl-CoA. (2E)-5-Methylhexa-2,4-dienoyl-CoA + H2O <=> 3-Hydroxy-5-methylhex-4-enoyl-CoA (R08093, EC 4.2.1.17). Catalysed by enoyl-CoA hydratase: VC184_02235.
* 5-Methyl-3-oxo-4-hexenoyl-CoA <=> 3-Methylcrotonyl-CoA. 5-Methyl-3-oxo-4-hexenoyl-CoA + CoA <=> 3-Methylcrotonyl-CoA + Acetyl-CoA (R08095, EC 2.3.1.16). Catalysed by acetyl-CoA acyltransferase: VC184_06150.
* O-Phospho-L-serine <=> 3-Phosphonooxypyruvate. O-Phospho-L-serine + 2-Oxoglutarate <=> 3-Phosphonooxypyruvate + L-Glutamate (R04173, EC 2.6.1.52). Catalysed by phosphoserine aminotransferase: serC (VC184_10055).
* 2,3,4,5-Tetrahydrodipicolinate <=> (2S,4S)-4-Hydroxy-2,3,4,5-tetrahydrodipicolinate. 2,3,4,5-Tetrahydrodipicolinate + NAD+ + H2O <=> (2S,4S)-4-Hydroxy-2,3,4,5-tetrahydrodipicolinate + NADH + H+ (R04198, EC 1.17.1.8). Catalysed by 4-hydroxy-tetrahydrodipicolinate reductase: dapB (VC184_04720).
* 2,3,4,5-Tetrahydrodipicolinate <=> (2S,4S)-4-Hydroxy-2,3,4,5-tetrahydrodipicolinate. 2,3,4,5-Tetrahydrodipicolinate + NADP+ + H2O <=> (2S,4S)-4-Hydroxy-2,3,4,5-tetrahydrodipicolinate + NADPH + H+ (R04199, EC 1.17.1.8). Catalysed by 4-hydroxy-tetrahydrodipicolinate reductase: dapB.
* 2,3,4,5-Tetrahydrodipicolinate <=> N-Succinyl-2-L-amino-6-oxoheptanedioate. Succinyl-CoA + 2,3,4,5-Tetrahydrodipicolinate + H2O <=> CoA + N-Succinyl-2-L-amino-6-oxoheptanedioate (R04365, EC 2.3.1.117). Catalysed by 2,3,4,5-tetrahydropyridine-2,6-dicarboxylate N-succinyltransferase: dapD (VC184_08295).
* N-Succinyl-LL-2,6-diaminoheptanedioate <=> N-Succinyl-2-L-amino-6-oxoheptanedioate. N-Succinyl-LL-2,6-diaminoheptanedioate + 2-Oxoglutarate <=> N-Succinyl-2-L-amino-6-oxoheptanedioate + L-Glutamate (R04475, EC 2.6.1.17). Catalysed by acetylornithine/N-succinyldiaminopimelate aminotransferase: VC184_05005; N-succinyldiaminopimelate aminotransferase: VC184_06445.
* 3-Sulfocatechol <=> 2-Hydroxymuconate. 3-Sulfocatechol + Oxygen + H2O <=> 2-Hydroxymuconate + Sulfite (R07795, EC 1.13.11.2). Catalysed by catechol 2,3-dioxygenase: VC184_00875.
* trans-3-Chloro-2-propene-1-ol <=> trans-3-Chloroallyl aldehyde. trans-3-Chloro-2-propene-1-ol + NAD+ <=> trans-3-Chloroallyl aldehyde + NADH + H+ (R05233, EC 1.1.1.1). Catalysed by acetaldehyde dehydrogenase / alcohol dehydrogenase: adhE.
* cis-3-Chloro-2-propene-1-ol <=> cis-3-Chloroallyl aldehyde. cis-3-Chloro-2-propene-1-ol + NAD+ <=> cis-3-Chloroallyl aldehyde + NADH + H+ (R05234, EC 1.1.1.1). Catalysed by acetaldehyde dehydrogenase / alcohol dehydrogenase: adhE.
* 3-Vinylcatechol <=> 2-Hydroxy-6-oxoocta-2,4,7-trienoate. 3-Vinylcatechol + Oxygen <=> 2-Hydroxy-6-oxoocta-2,4,7-trienoate (R05404, EC 1.13.11.2). Catalysed by catechol 2,3-dioxygenase: VC184_00875.
* Benzoylacetyl-CoA <=> Benzoyl-CoA. Benzoylacetyl-CoA + CoA <=> Benzoyl-CoA + Acetyl-CoA (R05506, EC 2.3.1.16). Catalysed by acetyl-CoA acyltransferase: VC184_06150.
* Phenylpropanoate <=> cis-3-(Carboxy-ethyl)-3,5-cyclo-hexadiene-1,2-diol. Phenylpropanoate + Oxygen + NADH + H+ <=> cis-3-(Carboxy-ethyl)-3,5-cyclo-hexadiene-1,2-diol + NAD+ (R06782, EC 1.14.12.19). Catalysed by 3-phenylpropionate/trans-cinnamate dioxygenase ferredoxin component: VC184_05725.
* 4-Chlorocatechol <=> 5-Chloro-2-hydroxymuconic semialdehyde. 4-Chlorocatechol + Oxygen <=> 5-Chloro-2-hydroxymuconic semialdehyde (R05406, EC 1.13.11.2). Catalysed by catechol 2,3-dioxygenase: VC184_00875.
* 1-Hydroxymethylnaphthalene <=> 1-Naphthaldehyde. 1-Hydroxymethylnaphthalene + NAD+ <=> 1-Naphthaldehyde + NADH + H+ (R06917, EC 1.1.1.1). Catalysed by acetaldehyde dehydrogenase / alcohol dehydrogenase: adhE.
* (2-Naphthyl)methanol <=> 2-Naphthaldehyde. (2-Naphthyl)methanol + NAD+ <=> 2-Naphthaldehyde + NADH + H+ (R06927, EC 1.1.1.1). Catalysed by acetaldehyde dehydrogenase / alcohol dehydrogenase: adhE.
* 2-Phenylacetamide <=> Phenylacetic acid. 2-Phenylacetamide + H2O <=> Phenylacetic acid + Ammonia (R02540, EC 3.5.1.4). Catalysed by amidase: VC184_01565, VC184_13665.
* Benzamide <=> Benzoate. Benzamide + H2O <=> Benzoate + Ammonia (R05590, EC 3.5.1.4). Catalysed by amidase: VC184_01565, VC184_13665.
* Methanesulfonic acid <=> Sulfite. Methanesulfonic acid + Reduced FMN + Oxygen <=> FMN + Sulfite + H2O + Formaldehyde (R10206, EC 1.14.14.34, 1.14.14.5). Catalysed by FMN reductase: VC184_04655.
* 3,24-Dioxocholest-4-en-26-oyl-CoA <=> 3-Oxochol-4-en-24-oyl-CoA. 3,24-Dioxocholest-4-en-26-oyl-CoA + CoA <=> 3-Oxochol-4-en-24-oyl-CoA + Propanoyl-CoA (R13467, EC 2.3.1.16). Catalysed by acetyl-CoA acyltransferase: VC184_06150.
* 3,22-Dioxochol-4-en-24-oyl-CoA <=> 3-Oxopregnene-20-carboxyl-CoA. 3,22-Dioxochol-4-en-24-oyl-CoA + CoA <=> 3-Oxopregnene-20-carboxyl-CoA + Acetyl-CoA (R13471, EC 2.3.1.16). Catalysed by acetyl-CoA acyltransferase: VC184_06150.
* 3-[(3aS,4S,5R,7aS)-5-Hydroxy-7a-methyl-1-oxooctahydro-1H-inden-4-yl]-3-oxopropanoyl-CoA <=> (3aS,4S,5R,7aS)-5-Hydroxy-7a-methyl-1-oxooctahydro-1H-indene-4-carboxyl-CoA + Acetyl-CoA. 3-[(3aS,4S,5R,7aS)-5-Hydroxy-7a-methyl-1-oxooctahydro-1H-inden-4-yl]-3-oxopropanoyl-CoA + CoA <=> (3aS,4S,5R,7aS)-5-Hydroxy-7a-methyl-1-oxooctahydro-1H-indene-4-carboxyl-CoA + Acetyl-CoA (R13479, EC 2.3.1.16). Catalysed by acetyl-CoA acyltransferase: VC184_06150.
* 9-Carboxy-6-methyl-3,7-dioxononanoyl-CoA <=> 7-Carboxy-4-methyl-5-oxoheptanoyl-CoA. 9-Carboxy-6-methyl-3,7-dioxononanoyl-CoA + CoA <=> 7-Carboxy-4-methyl-5-oxoheptanoyl-CoA + Acetyl-CoA (R13483, EC 2.3.1.16). Catalysed by acetyl-CoA acyltransferase: VC184_06150.

Name of this pathway: Microbial metabolism in diverse environments - Microbacterium plantarum
KEGG pathway mpln01120

## Modules complete in this genome
* Formaldehyde assimilation, ribulose monophosphate pathway (M00345)
* Pentose phosphate pathway (Pentose phosphate cycle) (M00004)
* Pentose phosphate pathway, oxidative phase, glucose-6P => ribulose-5P (M00006)
* Pentose phosphate pathway, non-oxidative phase, fructose-6P => ribose-5P (M00007)
* Phosphate acetyltransferase-acetate kinase pathway, acetyl-CoA => acetate (M00579)
* CAM (Crassulacean acid metabolism), dark (M00168)
* Methylcitrate cycle (M00982)
